blankName (saracardoso/Metabolic_Models): Transport reactions (part 8 of 22)
Organism: Homo sapiens
4034 reactions and 586 genes.

1127. Transport of L-Threonine by Atb0 Transporter
   chloride [extracellular] + 2 Na+ [extracellular] + threonine [extracellular] -> chloride [cytosol] + 2 Na+ [cytosol] + threonine [cytosol]
   Genes: SLC6A14
   Evidence: PMID 18195088
   MetaNetX MNXR104837 Closed in the default model.

1128. MAR05779
   Na+ [extracellular] + threonine [cytosol] + valine [extracellular] -> Na+ [cytosol] + threonine [extracellular] + valine [cytosol]
   Genes: SLC7A6
   Evidence: PMID 14770309, 14770310
   MetaNetX MNXR105781

1129. MAR05089
   valine [cytosol] -> valine [extracellular]
   Genes: (SLC7A8 and SLC3A2) or SLC7A2 or SLC7A5 or SLC36A1 or SLC7A1 or SLC43A1 or SLC7A7 or SLC7A3 or SLC43A2
   Evidence: PMID 12930836, 16288981, 911815, 10049700, 10574970, 11389679, 11557028, 11564694, 12824232, 14574404
   MetaNetX MNXR105190 Closed in the default model.

1130. MAR05314
   Na+ [extracellular] + valine [extracellular] -> Na+ [cytosol] + valine [cytosol]
   Genes: SLC6A15 or SLC6A19 or SLC6A14
   Evidence: PMID 12930836, 17322374
   MetaNetX MNXR105189 Closed in the default model.

1131. MAR05529
   tryptophan [cytosol] + valine [extracellular] <-> tryptophan [extracellular] + valine [cytosol]
   Genes: SLC7A5 or ABCA1
   Evidence: PMID 14770309, 14770310
   MetaNetX MNXR105567

1132. MAR05317
   Na+ [extracellular] + tryptophan [extracellular] -> Na+ [cytosol] + tryptophan [cytosol]
   Genes: SLC6A19 or SLC6A14
   MetaNetX MNXR104951 Closed in the default model.

1133. MAR05080
   tryptophan [cytosol] -> tryptophan [extracellular]
   Genes: (SLC7A8 and SLC3A2) or SLC7A2 or SLC7A5 or SLC16A10 or SLC36A1 or SLC7A1 or SLC43A1 or SLC7A7 or SLC7A3 or SLC43A2
   Evidence: PMID 12930836, 16288981, 911815, 10049700, 10574970, 11389679, 11557028, 11564694, 12824232, 14574404
   MetaNetX MNXR104949 Closed in the default model.

1134. MAR05524
   tryptophan [cytosol] + tyrosine [extracellular] <-> tryptophan [extracellular] + tyrosine [cytosol]
   Genes: SLC7A5
   Evidence: PMID 14770309, 14770310
   MetaNetX MNXR105562

1135. MAR05668
   Na+ [extracellular] + tryptophan [extracellular] + tyrosine [cytosol] -> Na+ [cytosol] + tryptophan [cytosol] + tyrosine [extracellular]
   Genes: SLC7A6 or SLC7A5
   Evidence: PMID 14770309, 14770310
   MetaNetX MNXR105680

1136. MAR05697
   Na+ [extracellular] + tryptophan [cytosol] + tyrosine [extracellular] -> Na+ [cytosol] + tryptophan [extracellular] + tyrosine [cytosol]
   Genes: SLC7A6
   Evidence: PMID 14770309, 14770310
   MetaNetX MNXR105709

1137. MAR05673
   Na+ [extracellular] + tryptophan [extracellular] + valine [cytosol] -> Na+ [cytosol] + tryptophan [cytosol] + valine [extracellular]
   Genes: SLC7A6 or SLC7A5
   Evidence: PMID 14770309, 14770310
   MetaNetX MNXR105685

1138. MAR05772
   Na+ [extracellular] + tryptophan [cytosol] + valine [extracellular] -> Na+ [cytosol] + tryptophan [extracellular] + valine [cytosol]
   Genes: SLC7A6
   Evidence: PMID 14770309, 14770310
   MetaNetX MNXR105774

1139. Transport of L-Tryptophan by Atb0 Transporter
   chloride [extracellular] + 2 Na+ [extracellular] + tryptophan [extracellular] -> chloride [cytosol] + 2 Na+ [cytosol] + tryptophan [cytosol]
   Genes: SLC6A14
   Evidence: PMID 18195088
   MetaNetX MNXR104942 Closed in the default model.

1140. Transport of 3-Hydroxy-L-Kynurenine
   tryptophan [cytosol] + 3-hydroxy-L-kynurenine [extracellular] <-> 3-hydroxy-L-kynurenine [cytosol] + tryptophan [extracellular]
   Genes: SLC7A5

1141. Tyrptophan Transport by B0At3
   chloride [extracellular] + Na+ [extracellular] + tryptophan [extracellular] -> chloride [cytosol] + Na+ [cytosol] + tryptophan [cytosol]
   Genes: CLTRN and SLC6A18 Closed in the default model.

1142. MAR05546
   tyrosine [cytosol] + valine [extracellular] <-> tyrosine [extracellular] + valine [cytosol]
   Genes: SLC7A5
   Evidence: PMID 14770309, 14770310
   MetaNetX MNXR105577

1143. MAR05318
   Na+ [extracellular] + tyrosine [extracellular] -> Na+ [cytosol] + tyrosine [cytosol]
   Genes: SLC6A19 or SLC6A14
   MetaNetX MNXR105004 Closed in the default model.

1144. MAR05074
   tyrosine [cytosol] -> tyrosine [extracellular]
   Genes: (SLC7A8 and SLC3A2) or SLC7A2 or SLC7A5 or SLC16A10 or SLC36A1 or SLC7A1 or SLC43A1 or SLC7A7 or SLC7A3 or SLC43A2
   Evidence: PMID 12930836, 16288981, 911815, 10049700, 10574970, 11389679, 11557028, 11564694, 12824232, 14574404
   MetaNetX MNXR105002 Closed in the default model.

1145. MAR05703
   Na+ [extracellular] + tyrosine [extracellular] + valine [cytosol] -> Na+ [cytosol] + tyrosine [cytosol] + valine [extracellular]
   Genes: SLC7A6
   Evidence: PMID 14770309, 14770310
   MetaNetX MNXR105715

1146. MAR05774
   Na+ [extracellular] + tyrosine [cytosol] + valine [extracellular] -> Na+ [cytosol] + tyrosine [extracellular] + valine [cytosol]
   Genes: SLC7A6
   Evidence: PMID 14770309, 14770310
   MetaNetX MNXR105776

1147. Transport of L-Tyrosine by Atb0 Transporter
   chloride [extracellular] + 2 Na+ [extracellular] + tyrosine [extracellular] -> chloride [cytosol] + 2 Na+ [cytosol] + tyrosine [cytosol]
   Genes: SLC6A14
   Evidence: PMID 18195088
   MetaNetX MNXR104989 Closed in the default model.

1148. MAR05099
   tyrosine [cytosol] + H+ [inner mitochondria] -> H+ [mitochondria] + tyrosine [mitochondria]
   Evidence: PMID 12930836, 16288981, 911815, 10049700, 10574970, 11389679, 11557028, 11564694, 12824232, 14574404
   MetaNetX MNXR105002 Closed in the default model.

1149. Vesicular Transport
   tyrosine [cytosol] -> tyrosine [mitochondria]
   Evidence: PMID 10049700, 10574970, 11389679, 11557028, 11564694, 12824232, 12930836, 14574404, 16288981, 911815
   MetaNetX MNXR105002

1150. Tyrosine Transport by B0At3
   chloride [extracellular] + Na+ [extracellular] + tyrosine [extracellular] -> chloride [cytosol] + Na+ [cytosol] + tyrosine [cytosol]
   Genes: CLTRN and SLC6A18 Closed in the default model.

1151. MAR05118
   valine [cytosol] + H+ [inner mitochondria] -> H+ [mitochondria] + valine [mitochondria]
   MetaNetX MNXR105190 Closed in the default model.

1152. Valine Reversible Mitochondrial Transport
   valine [cytosol] <-> valine [mitochondria]
   Evidence: PMID 11004451
   MetaNetX MNXR105190

1153. MAR09598
   chloride [extracellular] + 2 Na+ [extracellular] + valine [extracellular] -> chloride [cytosol] + 2 Na+ [cytosol] + valine [cytosol]
   Genes: SLC6A9 or SLC6A14 Closed in the default model.

1154. Valine Transport by B0At3
   chloride [extracellular] + Na+ [extracellular] + valine [extracellular] -> chloride [cytosol] + Na+ [cytosol] + valine [cytosol]
   Genes: CLTRN and SLC6A18 Closed in the default model.

1155. MAR05952
   ornithine [extracellular] + threonine [cytosol] -> ornithine [cytosol] + threonine [extracellular]
   Genes: SLC7A9 and SLC7A6 and SLC3A1
   Evidence: PMID 14770309, 14770310
   MetaNetX MNXR105946

1156. MAR05117
   threonine [cytosol] -> threonine [mitochondria]
   Evidence: PMID 911815, 12930836, 16288981
   MetaNetX MNXR104852 Closed in the default model.

1157. MAR09597
   chloride [extracellular] + methionine [extracellular] + 2 Na+ [extracellular] -> chloride [cytosol] + methionine [cytosol] + 2 Na+ [cytosol]
   Genes: SLC6A9 or SLC6A14 Closed in the default model.

1158. Methionine Transport by B0At3
   chloride [extracellular] + methionine [extracellular] + Na+ [extracellular] -> chloride [cytosol] + methionine [cytosol] + Na+ [cytosol]
   Genes: CLTRN and SLC6A18 Closed in the default model.

1159. MAR08917
   lysine [extracellular] + Na+ [extracellular] -> lysine [cytosol] + Na+ [cytosol]
   Genes: SLC22A5 or SLC6A14
   MetaNetX MNXR101268 Closed in the default model.

1160. MAR09596
   chloride [extracellular] + lysine [extracellular] + 2 Na+ [extracellular] -> chloride [cytosol] + lysine [cytosol] + 2 Na+ [cytosol]
   Genes: SLC6A9 or SLC6A14 Closed in the default model.

1161. MAR05105
   H+ [cytosol] + ornithine [mitochondria] -> H+ [mitochondria] + ornithine [cytosol]
   Genes: SLC25A15 or SLC25A2
   Evidence: PMID 14598172, 8132483 Closed in the default model.

1162. Mitochondrial Carrier (Mc) Tcdb:2.A.29.19.1
   citrulline [cytosol] + ornithine [mitochondria] -> citrulline [mitochondria] + ornithine [cytosol]
   Genes: SLC25A2
   Evidence: PMID 14770309, 14770310
   MetaNetX MNXR105405 Closed in the default model.

1163. Citrulline Mitochondrial Transport via Proton Antiport, EC 3.2.1.14
   citrulline [mitochondria] -> citrulline [cytosol]
   Genes: SLC25A15 or SLC25A2
   Evidence: PMID 14598172
   MetaNetX MNXR96735 Closed in the default model.

1164. Transport of Phenylalanine by Y+Lat1 Or Y+Lat2 with Symport of H
   arginine [cytosol] + H+ [extracellular] + phenylalanine [extracellular] -> arginine [extracellular] + H+ [cytosol] + phenylalanine [cytosol]
   Genes: (SLC7A6 and SLC3A2) or (SLC7A7 and SLC3A2)
   Evidence: PMID 11546643, 18195088
   MetaNetX MNXR102638

1165. MAR05115
   phenylalanine [cytosol] + H+ [inner mitochondria] -> H+ [mitochondria] + phenylalanine [mitochondria]
   MetaNetX MNXR102635

1166. MAR05116
   phenylalanine [mitochondria] + H+ [inner mitochondria] -> H+ [mitochondria] + phenylalanine [cytosol]
   MetaNetX MNXR105473 Closed in the default model.

1167. Transport of L-Kynurenine
   phenylalanine [cytosol] + kynurenine [extracellular] -> kynurenine [cytosol] + phenylalanine [extracellular]
   Genes: SLC7A8 Closed in the default model.

1168. Phenylalanine Transport by B0At3
   chloride [extracellular] + Na+ [extracellular] + phenylalanine [extracellular] -> chloride [cytosol] + Na+ [cytosol] + phenylalanine [cytosol]
   Genes: CLTRN and SLC6A18 Closed in the default model.

1169. MAR06325
   histidine [cytosol] + H+ [inner mitochondria] -> H+ [mitochondria] + histidine [mitochondria]
   Genes: SLC25A2
   MetaNetX MNXR100645 Closed in the default model.

1170. MAR06326
   histidine [mitochondria] + H+ [inner mitochondria] -> H+ [mitochondria] + histidine [cytosol]
   Genes: SLC25A2
   Evidence: PMID 14598172, 8132483
   MetaNetX MNXR100647 Closed in the default model.

1171. MAR09593
   chloride [extracellular] + histidine [extracellular] + 2 Na+ [extracellular] -> chloride [cytosol] + histidine [cytosol] + 2 Na+ [cytosol]
   Genes: SLC6A9 or SLC6A14 Closed in the default model.

1172. MAR06380
   glutamine [extracellular] + H+ [cytosol] + Na+ [extracellular] -> glutamine [cytosol] + H+ [extracellular] + Na+ [cytosol]
   Genes: SLC38A5 or SLC38A1 or SLC38A2 or SLC38A4 or SLC6A14
   Evidence: PMID 12845534
   MetaNetX MNXR100261 Closed in the default model.

1173. Transport of L-Glutamine by Atb0 Transporter
   chloride [extracellular] + glutamine [extracellular] + 2 Na+ [extracellular] -> chloride [cytosol] + glutamine [cytosol] + 2 Na+ [cytosol]
   Genes: SLC6A14
   Evidence: PMID 18195088
   MetaNetX MNXR100248 Closed in the default model.

1174. Glutamine Transport by B0At3
   chloride [extracellular] + glutamine [extracellular] + Na+ [extracellular] -> chloride [cytosol] + glutamine [cytosol] + Na+ [cytosol]
   Genes: CLTRN and SLC6A18 Closed in the default model.

1175. MAR06377
   cysteine [extracellular] + Na+ [extracellular] -> cysteine [cytosol] + Na+ [cytosol]
   Genes: SLC6A15 or SLC1A5 or SLC1A4 or SLC38A4 or SLC6A19 or SLC6A14
   Evidence: PMID 12845534, 10823827, 11452978, 15632147
   MetaNetX MNXR97028 Closed in the default model.

1176. MAR09599
   chloride [extracellular] + cysteine [extracellular] + 2 Na+ [extracellular] -> chloride [cytosol] + cysteine [cytosol] + 2 Na+ [cytosol]
   Genes: SLC6A9 or SLC6A14 Closed in the default model.

1177. Cysteine Transport by B0At3
   chloride [extracellular] + cysteine [extracellular] + Na+ [extracellular] -> chloride [cytosol] + cysteine [cytosol] + Na+ [cytosol]
   Genes: CLTRN and SLC6A18 Closed in the default model.

1178. Diffusion of Putriscine into the Endothelial Cells
   putrescine [extracellular] -> putrescine [cytosol]
   Evidence: PMID 9505881, 11564949
   MetaNetX MNXR103339 Closed in the default model.

1179. MAR04959
   putrescine [cytosol] <-> putrescine [mitochondria]
   Evidence: PMID 1526979
   MetaNetX MNXR103339

1180. Transport of Hydroxy-Proline
   alanine [extracellular] + Na+ [extracellular] + trans-4-hydroxy-L-proline [cytosol] -> alanine [cytosol] + Na+ [cytosol] + trans-4-hydroxy-L-proline [extracellular]
   Genes: SLC1A4
   Evidence: PMID 14502423, 17475673
   MetaNetX MNXR95021

1181. Transport of L-Oh-Proline by the Apical Imino Amino Acid Transporters in Kidney And Intestine
   chloride [extracellular] + 2 Na+ [extracellular] + trans-4-hydroxy-L-proline [extracellular] -> chloride [cytosol] + 2 Na+ [cytosol] + trans-4-hydroxy-L-proline [cytosol]
   Genes: CLTRN and SLC6A20
   Evidence: PMID 19657969, 15632147, 18195088, 18400692, 19184091
   MetaNetX MNXR95046

1182. Transport of Trans-4-Hydroxy-L-Proline
   trans-4-hydroxy-L-proline [extracellular] <-> trans-4-hydroxy-L-proline [mitochondria]
   MetaNetX MNXR95022

1183. Alanine Transport by B0At3
   alanine [extracellular] + chloride [extracellular] + Na+ [extracellular] -> alanine [cytosol] + chloride [cytosol] + Na+ [cytosol]
   Genes: CLTRN and SLC6A18 Closed in the default model.

1184. MAR09601
   beta-alanine [extracellular] + chloride [extracellular] + 2 Na+ [extracellular] -> beta-alanine [cytosol] + chloride [cytosol] + 2 Na+ [cytosol]
   Genes: SLC6A6 or SLC6A9 or SLC6A14 Closed in the default model.

1185. MAR07736
   ATP [cytosol] + 3 beta-alanine [cytosol] + H2O [cytosol] -> ADP [cytosol] + 3 beta-alanine [extracellular] + H+ [cytosol] + Pi [cytosol]
   Genes: SLC32A1
   MetaNetX MNXR96211

1186. MAR04952
   beta-alanine [extracellular] -> beta-alanine [cytosol]
   Evidence: PMID 10721894, 11787643, 12269802, 12504794, 16955229, 17401668, 18599538, 3132542, 487087, 551321, 6418146, 7731061, 8010975, 8382624, 8654117, 8899554, 911815, 917262
   MetaNetX MNXR95682 Closed in the default model.

1187. MAR04953
   beta-alanine [cytosol] <-> beta-alanine [mitochondria]
   Evidence: PMID 10721894, 11787643, 12269802, 12504794, 16955229, 17401668, 18599538, 3132542, 487087, 551321, 6418146, 7731061, 8010975, 8382624, 8654117, 8899554, 911815, 917262
   MetaNetX MNXR95682

1188. B-Alanine Secretion via Secretory Vesicle (ATP Driven), EC 2.3.1.65
   ATP [cytosol] + beta-alanine [cytosol] + H2O [cytosol] -> ADP [cytosol] + beta-alanine [extracellular] + H+ [cytosol] + Pi [cytosol]
   Genes: SLC32A1
   Evidence: PMID 12750892, 15383652
   MetaNetX MNXR96211 Closed in the default model.

1189. MAR09602
   beta-alanine [extracellular] + 2 chloride [extracellular] + 3 Na+ [extracellular] -> beta-alanine [cytosol] + 2 chloride [cytosol] + 3 Na+ [cytosol]
   Genes: SLC6A12 Closed in the default model.

1190. Transport of Beta Alanine by Pat1 in Renal And Intestinal Cells
   beta-alanine [extracellular] + H+ [extracellular] -> beta-alanine [cytosol] + H+ [cytosol]
   Genes: SLC36A1
   Evidence: PMID 17123464, 18400692, 11390972, 15345686, 18195088
   Rhea 29461, 29459; MetaNetX MNXR96212

1191. MAR09603
   betaine [extracellular] + 2 chloride [extracellular] + 3 Na+ [extracellular] -> betaine [cytosol] + 2 chloride [cytosol] + 3 Na+ [cytosol]
   Genes: SLC6A12 Closed in the default model.

1192. MAR09613
   4-aminobutyrate [extracellular] + chloride [extracellular] + 2 Na+ [extracellular] -> 4-aminobutyrate [cytosol] + chloride [cytosol] + 2 Na+ [cytosol]
   Genes: SLC6A13 or SLC6A11 or SLC6A1 Closed in the default model.

1193. MAR09620
   chloride [extracellular] + choline [extracellular] + Na+ [extracellular] -> chloride [cytosol] + choline [cytosol] + Na+ [cytosol]
   Genes: SLC5A7 Closed in the default model.

1194. MAR04954
   choline [cytosol] <-> choline [extracellular]
   Genes: SLC44A1 or SLC22A2 or SLC44A2 or SLC44A5 or SLC44A3 or SLC22A1 or SLC22A5 or SLC44A4
   Evidence: PMID 16636297, 18632827, 8707261
   Rhea 32754, 32751; MetaNetX MNXR96693

1195. MAR07734
   choline [extracellular] + Na+ [extracellular] -> choline [cytosol] + Na+ [cytosol]
   Genes: SLC5A7
   MetaNetX MNXR96707 Closed in the default model.

1196. MAR08657
   choline [cytosol] -> choline [mitochondria]
   Rhea 32754, 32751; MetaNetX MNXR96694 Closed in the default model.

1197. MAR08361
   choline [cytosol] -> choline [nucleus]
   Rhea 32754, 32751; MetaNetX MNXR96693 Closed in the default model.

1198. MAR08524
   choline [cytosol] -> choline [Golgi apparatus]
   Rhea 32754, 32751; MetaNetX MNXR96693 Closed in the default model.

1199. MAR08526
   choline [cytosol] -> choline [endoplasmic reticulum]
   Rhea 32754, 32751; MetaNetX MNXR96693 Closed in the default model.

1200. Chloride Transport via Hydroxide Antiport (2:1), EC 2.7.3.2
   2 chloride [extracellular] + H2O [cytosol] -> 2 chloride [cytosol] + H2O [extracellular]
   Genes: SLC26A6
   Evidence: PMID 12759755
   MetaNetX MNXR96768

1201. Neurotransmitter:Sodium Symporter (Nss) Tcdb:2.A.22.3.3, EC 2.3.1.86
   chloride [extracellular] + Na+ [extracellular] + taurine [extracellular] -> chloride [cytosol] + Na+ [cytosol] + taurine [cytosol]
   Genes: SLC6A6
   Evidence: PMID 12719981

1202. MAR04986
   taurine [cytosol] <-> taurine [peroxisome]
   Genes: SLC6A6
   MetaNetX MNXR104733

1203. MAR05452
   Na+ [cytosol] + taurine [cytosol] <-> Na+ [peroxisome] + taurine [peroxisome]
   Genes: SLC6A6
   MetaNetX MNXR104735

1204. Secretion of Taurine
   taurine [cytosol] -> taurine [extracellular]
   Evidence: PMID 14992263
   MetaNetX MNXR104733

1205. MAR05451
   2 Na+ [extracellular] + taurine [extracellular] -> 2 Na+ [cytosol] + taurine [cytosol]
   Genes: SLC6A6

1206. Transport of Taurine by Pat1
   H+ [extracellular] + taurine [extracellular] -> H+ [cytosol] + taurine [cytosol]
   Genes: SLC36A1
   Evidence: PMID 19074966, 18195088, 18400692, 15345686, 17123464, 11416204
   MetaNetX MNXR104731

1207. Transport of Guanidinoacetic Acid
   chloride [extracellular] + 2 Na+ [extracellular] + guanidinoacetate [extracellular] -> chloride [cytosol] + guanidinoacetate [cytosol] + 2 Na+ [cytosol] Closed in the default model.

1208. Transport of Guanidinoacetic Acid
   guanidinoacetate [extracellular] <-> guanidinoacetate [cytosol]

1209. Transport of 3-Ureidopropionate
   chloride [extracellular] + 2 Na+ [extracellular] + 3-ureidopropionate [extracellular] -> 3-ureidopropionate [cytosol] + chloride [cytosol] + 2 Na+ [cytosol] Closed in the default model.

1210. Carnitine Transport by Atb0
   chloride [extracellular] + L-carnitine [extracellular] + 2 Na+ [extracellular] -> chloride [cytosol] + L-carnitine [cytosol] + 2 Na+ [cytosol]
   Genes: SLC6A14 Closed in the default model.

1211. MAR08676
   L-carnitine [cytosol] -> L-carnitine [extracellular]
   Genes: SLC22A4 or SLC22A5
   MetaNetX MNXR96910 Closed in the default model.

1212. MAR08677
   L-carnitine [extracellular] + Na+ [extracellular] -> L-carnitine [cytosol] + Na+ [cytosol]
   Genes: SLC22A16 or SLC22A15 or SLC22A5
   MetaNetX MNXR96433 Closed in the default model.

1213. MAR00158
   butyryl-CoA [mitochondria] + L-carnitine [cytosol] -> butyryl-CoA [cytosol] + L-carnitine [mitochondria]
   Genes: ELOVL5 or AGPAT4 or PNPLA3 or TAFAZZIN or LPCAT3 or LPGAT1 or MBOAT7 or ESCO1 or MBOAT2 or EGFR or OXSM or AGPAT3 or SLC33A1 or ELOVL6 or ESCO2 or LPCAT4 or HYAL3 or ELOVL2
   Evidence: PMID 14598172, 6361812, 8132483
   MetaNetX MNXR105470 Closed in the default model.

1214. MAR00157
   butyryl-CoA [cytosol] -> butyryl-CoA [mitochondria] Closed in the default model.

1215. Transport of Hexadecenoate (N-C16:1) via Carnitine Antiport, Mitochondrial, EC 2.7.1.91
   L-carnitine [mitochondria] + palmitolate [cytosol] -> L-carnitine [cytosol] + palmitolate [mitochondria]
   Evidence: PMID 22041191 Closed in the default model.

1216. MAR02590
   L-carnitine [cytosol] -> L-carnitine [mitochondria]
   Genes: SLC25A20 or SLC22A5
   Evidence: PMID 10460205, 1296165, 16288981, 17466261, 2199597, 6219439, 6361812, 8353366
   MetaNetX MNXR95412

1217. MAR03026
   L-carnitine [cytosol] <-> L-carnitine [peroxisome]
   Genes: SLC22A5
   Evidence: PMID 10460205, 1296165, 16288981, 17466261, 2199597, 6219439, 6361812, 8353366

1218. Facilitated Diffusion
   L-carnitine [cytosol] + L-palmitoylcarnitine [peroxisome] <-> L-carnitine [peroxisome] + L-palmitoylcarnitine [cytosol]
   Evidence: PMID 14598172, 1735445, 18406340, 1988962, 2351134, 2355017, 6361812, 7892212, 8132483
   MetaNetX MNXR105417

1219. Esterification of Butyrylcoa to Butyrylcarnitine for Transport
   butyryl-CoA + L-carnitine <-> CoA + O-butanoylcarnitine  (peroxisome)
   Genes: CROT
   Evidence: PMID 11356164, 15492013

1220. Transport of Bytyrylcarnitine from Peroxisomes
   O-butanoylcarnitine [peroxisome] <-> O-butanoylcarnitine [cytosol]
   Genes: SLC25A20
   Evidence: PMID 11257506

1221. Transport of Bytyrylcarnitine into Mitochondrial Matrix
   O-butanoylcarnitine [cytosol] <-> O-butanoylcarnitine [mitochondria]
   Genes: SLC25A20
   Evidence: PMID 11257506
   MetaNetX MNXR96415

1222. Transport of Butyryl Carnitine
   O-butanoylcarnitine [extracellular] <-> O-butanoylcarnitine [cytosol]

1223. Esterification of Of Hexanoylcoa for Transport into Cytosol
   hexanoyl-CoA + L-carnitine <-> CoA + Hexanoyl Carnitine  (peroxisome)
   Genes: CROT
   Evidence: PMID 15492013

1224. Transport of Hexanoylcarnitine into Cytosol
   Hexanoyl Carnitine [peroxisome] <-> Hexanoyl Carnitine [cytosol]
   Genes: SLC25A20
   Evidence: PMID 11257506

1225. Transport of Hexanoyl Carnitine
   Hexanoyl Carnitine [extracellular] <-> Hexanoyl Carnitine [cytosol]

1226. Transport of L-Palmitoylcarnitine
   L-palmitoylcarnitine [cytosol] + Na+ [cytosol] -> Na+ [extracellular] + L-palmitoylcarnitine [extracellular]
   Genes: SLC22A5

1227. Transport of L-Palmitoylcarnitine
   L-palmitoylcarnitine [extracellular] -> L-palmitoylcarnitine [cytosol] Closed in the default model.

1228. MAR02777
   L-carnitine [cytosol] <-> L-carnitine [endoplasmic reticulum]
   Genes: SLC22A5
   Evidence: PMID 10460205, 1296165, 16288981, 17466261, 2199597, 6219439, 6361812, 8353366
   MetaNetX MNXR96906

1229. Utilized Transport
   arachidonate [cytosol] + L-carnitine [endoplasmic reticulum] -> arachidonate [endoplasmic reticulum] + L-carnitine [cytosol]
   Evidence: PMID 17466261
   MetaNetX MNXR106317 Closed in the default model.

1230. L-Carnitine Outward Transport (H+ Antiport)
   H+ [extracellular] + L-carnitine [cytosol] -> H+ [cytosol] + L-carnitine [extracellular]
   Genes: SLC22A4
   Evidence: PMID 12883891
   MetaNetX MNXR96910 Closed in the default model.

1231. Transport of Hexadecenoate (N-C16:1) via Carnitine Antiport, EC 2.7.8.27
   L-carnitine [extracellular] + palmitolate [cytosol] <-> L-carnitine [cytosol] + palmitolate [extracellular]
   Evidence: PMID 22041191

1232. Facilitated Diffusion
   L-carnitine [cytosol] + linoleic-carnitine [peroxisome] -> L-carnitine [peroxisome] + linoleic-carnitine [cytosol]
   Evidence: PMID 14598172, 1735445, 18406340, 1988962, 2351134, 2355017, 6361812, 7892212, 8132483
   MetaNetX MNXR105419

1233. Transport of Linoleyl Carnitine, Sodium Symport, EC 3.1.1.4
   linoleic-carnitine [cytosol] + Na+ [cytosol] <-> Na+ [extracellular] + linoleic-carnitine [extracellular]

1234. Transport of Linoleyl Carnitine
   linoleic-carnitine [extracellular] -> linoleic-carnitine [cytosol] Closed in the default model.

1235. Transport of Linoleyl Carnitine, Diffusion
   linoleic-carnitine [cytosol] -> linoleic-carnitine [extracellular] Closed in the default model.

1236. Facilitated Diffusion
   L-carnitine [cytosol] + arachidonyl-carnitine [peroxisome] -> arachidonyl-carnitine [cytosol] + L-carnitine [peroxisome]
   Evidence: PMID 14598172, 1735445, 18406340, 1988962, 2351134, 2355017, 6361812, 7892212, 8132483
   MetaNetX MNXR105421

1237. Utilized Transport
   L-carnitine [endoplasmic reticulum] + palmitate [cytosol] <-> L-carnitine [cytosol] + palmitate [endoplasmic reticulum]
   Evidence: PMID 17466261
   MetaNetX MNXR106318

1238. Utilized Transport
   L-carnitine [endoplasmic reticulum] + oleate [cytosol] <-> L-carnitine [cytosol] + oleate [endoplasmic reticulum]
   Evidence: PMID 17466261
   MetaNetX MNXR106319

1239. Utilized Transport
   gamma-linolenate [endoplasmic reticulum] + L-carnitine [cytosol] -> gamma-linolenate [cytosol] + L-carnitine [endoplasmic reticulum]
   Evidence: PMID 17466261
   MetaNetX MNXR106322 Closed in the default model.

1240. MAR00403
   ATP [cytosol] + gamma-linolenate [cytosol] + H2O [cytosol] -> ADP [cytosol] + gamma-linolenate [extracellular] + H+ [cytosol] + Pi [cytosol]
   Genes: ABCA1
   Evidence: PMID 16858612
   MetaNetX MNXR105492

1241. MAR00016
   0.0001 (10Z)-heptadecenoic acid + 0.0023 (11Z,14Z)-eicosadienoic acid + 0.0003 (11Z,14Z,17Z)-eicosatrienoic acid + 0.0002 (13Z)-eicosenoic acid + 0.003 (13Z)-octadecenoic acid + 0.0001 (13Z,16Z)-docosadienoic acid + 0.0001 (4Z,7Z,10Z,13Z,16Z)-DPA + 0.0001 (6Z,9Z)-octadecadienoic acid + 0.0001 (6Z,9Z,12Z,15Z,18Z)-TPA + 0.0001 (6Z,9Z,12Z,15Z,18Z,21Z)-THA + 0.0001 (7Z)-octadecenoic acid + 0.0004 (7Z)-tetradecenoic acid + 0.0023 (9E)-tetradecenoic acid + 0.0001 (9Z,12Z,15Z,18Z)-TTA + 0.0001 (9Z,12Z,15Z,18Z,21Z)-TPA + 0.0001 10,13,16,19-docosatetraenoic acid + 0.0001 10,13,16-docosatriynoic acid + 0.0001 12,15,18,21-tetracosatetraenoic acid + 0.0001 13,16,19-docosatrienoic acid + 0.0045 7-palmitoleic acid + 0.0002 8,11-eicosadienoic acid + 0.001 9-eicosenoic acid + 0.0037 9-heptadecylenic acid + 0.0008 adrenic acid + 0.0051 arachidonate + 0.0002 behenic acid + 0.0001 cerotic acid + 0.0001 cis-cetoleic acid + 0.0002 cis-erucic acid + 0.0046 cis-gondoic acid + 0.0204 cis-vaccenic acid + 0.0012 DHA + 0.0021 dihomo-gamma-linolenate + 0.0009 DPA + 0.0009 eicosanoate + 0.0001 elaidate + 0.0009 EPA + 0.0005 gamma-linolenate + 0.0001 henicosanoic acid + 0.0061 lauric acid + 0.0001 lignocerate + 0.1573 linoleate + 0.0073 linolenate + 0.0001 margaric acid + 0.0001 mead acid + 0.035 myristic acid + 0.0001 nervonic acid + 0.0001 nonadecylic acid + 0.383 oleate + 0.0004 omega-3-arachidonic acid + 0.2478 palmitate + 0.0395 palmitolate + 0.0039 pentadecylic acid + 0.0001 physeteric acid + 0.0613 stearate + 0.0001 stearidonic acid + 0.0001 tricosanoic acid + 0.0001 tridecylic acid + 0.0001 ximenic acid -> NEFA blood pool out  (extracellular) Closed in the default model.

1242. MAR00400
   gamma-linolenate [extracellular] -> gamma-linolenate [cytosol]
   Genes: SLC27A6 or FABP3 or SLC27A1 or CD36 or SLC27A3 or FABP2 or FABP1 or FABP7 or FABP5 or SLC27A4 or FABP6 or FABP4 or FABP12 or FABP9
   Evidence: PMID 12883891, 12856180, 11023036, 1554704, 18021224, 4553030, 793184, 8725559, 8781017, 12739169
   MetaNetX MNXR101114 Closed in the default model.

1243. Utilized Transport
   L-carnitine [endoplasmic reticulum] + stearidonic acid [cytosol] -> L-carnitine [cytosol] + stearidonic acid [endoplasmic reticulum]
   Evidence: PMID 17466261
   MetaNetX MNXR106320 Closed in the default model.

1244. Utilized Transport
   L-carnitine [cytosol] + linolenate [endoplasmic reticulum] -> L-carnitine [endoplasmic reticulum] + linolenate [cytosol]
   Evidence: PMID 17466261
   MetaNetX MNXR106323 Closed in the default model.

1245. Utilized Transport
   L-carnitine [endoplasmic reticulum] + linoleate [cytosol] -> L-carnitine [cytosol] + linoleate [endoplasmic reticulum]
   Evidence: PMID 17466261
   MetaNetX MNXR106321 Closed in the default model.

1246. Utilized Transport
   dihomo-gamma-linolenate [endoplasmic reticulum] + L-carnitine [cytosol] -> dihomo-gamma-linolenate [cytosol] + L-carnitine [endoplasmic reticulum]
   Evidence: PMID 17466261
   MetaNetX MNXR106325 Closed in the default model.

1247. MAR00407
   ATP [cytosol] + dihomo-gamma-linolenate [cytosol] + H2O [cytosol] -> ADP [cytosol] + dihomo-gamma-linolenate [extracellular] + H+ [cytosol] + Pi [cytosol]
   Genes: ABCA1
   Evidence: PMID 16858612
   MetaNetX MNXR105496

1248. MAR00404
   dihomo-gamma-linolenate [extracellular] -> dihomo-gamma-linolenate [cytosol]
   Genes: SLC27A6 or FABP3 or SLC27A1 or CD36 or SLC27A3 or FABP2 or FABP1 or FABP7 or FABP5 or SLC27A4 or FABP6 or FABP4 or FABP12 or FABP9
   Evidence: PMID 12856180, 12883891, 11023036, 1554704, 18021224, 4553030, 793184, 8725559, 8781017, 12739169

1249. Utilized Transport
   L-carnitine [endoplasmic reticulum] + palmitolate [cytosol] -> L-carnitine [cytosol] + palmitolate [endoplasmic reticulum]
   Evidence: PMID 17466261
   MetaNetX MNXR106324 Closed in the default model.

1250. MAR00351
   ATP [cytosol] + H2O [cytosol] + linolenate [cytosol] -> ADP [cytosol] + H+ [cytosol] + linolenate [extracellular] + Pi [cytosol]
   Genes: ABCA1
   Evidence: PMID 16858612
   MetaNetX MNXR105493

1251. MAR00348
   linolenate [extracellular] -> linolenate [cytosol]
   Genes: SLC27A6 or FABP3 or SLC27A1 or CD36 or SLC27A3 or FABP2 or FABP1 or FABP7 or FABP5 or SLC27A4 or FABP6 or FABP4 or FABP12 or FABP9
   Evidence: PMID 12883891, 12856180, 11023036, 1554704, 18021224, 4553030, 793184, 8725559, 8781017, 12739169
   MetaNetX MNXR101110

1252. Transport of Octadecenoyl Coeznyme A into the Enterocytes
   2 oleate [cytosol] <-> 2 oleate [endoplasmic reticulum]
   Genes: FABP1
   Evidence: PMID 9555061, 18511927, 9054409, 9082452, 19019918
   MetaNetX MNXR102145

1253. Palmitate Er Export
   palmitate [endoplasmic reticulum] -> palmitate [cytosol]
   MetaNetX MNXR99101 Closed in the default model.

1254. MAR00224
   ATP [cytosol] + H2O [cytosol] + palmitate [cytosol] -> ADP [cytosol] + H+ [cytosol] + palmitate [extracellular] + Pi [cytosol]
   Genes: ABCA1
   Evidence: PMID 16858612
   MetaNetX MNXR105487

1255. MAR00216
   palmitate [extracellular] -> palmitate [cytosol]
   Genes: SLC27A6 or FABP3 or SLC27A1 or CD36 or SLC27A3 or FABP2 or FABP1 or FABP7 or FABP5 or SLC27A4 or FABP6 or FABP4 or FABP12 or FABP9
   Evidence: PMID 12883891, 12856180, 11023036, 1554704, 18021224, 4553030, 793184, 8725559, 8781017, 12739169
   MetaNetX MNXR99101 Closed in the default model.

1256. ATP-Binding Cassette (ABC) Tcdb:3.A.1.203.3
   ATP [cytosol] + H2O [cytosol] + palmitate [cytosol] -> ADP [cytosol] + H+ [cytosol] + palmitate [peroxisome] + Pi [cytosol]
   Genes: ABCD1
   Evidence: PMID 18619829
   MetaNetX MNXR105487

1257. MAR09678
   palmitate [peroxisome] -> palmitate [cytosol]

1258. MAR08939, EC 6.2.1.-
   Na+ [extracellular] + palmitate [extracellular] -> Na+ [cytosol] + palmitate [cytosol]
   Genes: SLC27A6 or SLC27A1 or SLC27A3 or SLC27A4
   MetaNetX MNXR99452 Closed in the default model.

1259. Transport of Hexadecanoate
   ATP [cytosol] + CoA [cytosol] + palmitate [extracellular] -> AMP [cytosol] + palmitoyl-CoA [cytosol] + PPi [cytosol]
   Genes: SLC27A4
   Evidence: PMID 10518211, 20086080, 12856180, 26635907
   MetaNetX MNXR102341 Closed in the default model.

1260. MAR03011
   ATP [cytosol] + H2O [cytosol] + palmitoyl-CoA [cytosol] -> ADP [cytosol] + H+ [cytosol] + palmitoyl-CoA [peroxisome] + Pi [cytosol]
   Genes: IDH3G or PDZD4 or ABCD1 or SLC6A8 or PNCK or DUSP9 or SSR4 or SRPK3 or BCAP31 or PLXNB3 or L1CAM
   Evidence: PMID 18619829 Closed in the default model.

1261. Fatty Acid Intracellular Transport
   palmitoyl-CoA [cytosol] -> palmitoyl-CoA [peroxisome]
   MetaNetX MNXR103046 Closed in the default model.

1262. Transport of Palmitoyl Coenzyme A
   2 palmitoyl-CoA [cytosol] <-> 2 palmitoyl-CoA [endoplasmic reticulum]
   Genes: FABP1
   Evidence: PMID 9555061, 18511927, 9054409, 9082452, 19019918
   MetaNetX MNXR103046

1263. MAR00225
   palmitolate [extracellular] -> palmitolate [cytosol]
   Genes: SLC27A6 or FABP3 or SLC27A1 or CD36 or SLC27A3 or FABP2 or FABP1 or FABP7 or FABP5 or SLC27A4 or FABP6 or FABP4 or FABP12 or FABP9
   Evidence: PMID 12856180, 12883891, 11023036, 1554704, 18021224, 4553030, 793184, 8725559, 8781017, 12739169
   MetaNetX MNXR99102 Closed in the default model.

1264. MAR00231
   ATP [cytosol] + H2O [cytosol] + palmitolate [cytosol] -> ADP [cytosol] + H+ [cytosol] + palmitolate [extracellular] + Pi [cytosol]
   Genes: ABCA1
   Evidence: PMID 16858612
   MetaNetX MNXR105495

1265. Transport of L-Cysteate, Diffusion
   L-cysteate [cytosol] -> L-cysteate [mitochondria] Closed in the default model.

1266. MAR05443
   ATP [cytosol] + glutathionyl-leukotriene C4 [cytosol] + H2O [cytosol] -> ADP [cytosol] + glutathionyl-leukotriene C4 [extracellular] + H+ [cytosol] + Pi [cytosol]
   Genes: ABCC5
   MetaNetX MNXR105501

1267. MAR06108
   bilirubin [extracellular] + glutathionyl-leukotriene C4 [cytosol] + HCO3- [cytosol] -> bilirubin [cytosol] + glutathionyl-leukotriene C4 [extracellular] + HCO3- [extracellular]
   Genes: SLCO1A2 and SLCO1B3
   Evidence: PMID 14579113, 11076396
   MetaNetX MNXR106100 Closed in the default model.

1268. MAR06123
   arachidonate [extracellular] + glutathionyl-leukotriene C4 [cytosol] + HCO3- [cytosol] -> arachidonate [cytosol] + glutathionyl-leukotriene C4 [extracellular] + HCO3- [extracellular]
   Genes: SLCO1B1
   Evidence: PMID 14579113, 11076396
   MetaNetX MNXR106115 Closed in the default model.

1269. MAR00411
   arachidonate [cytosol] + ATP [cytosol] + H2O [cytosol] -> ADP [cytosol] + arachidonate [extracellular] + H+ [cytosol] + Pi [cytosol]
   Genes: ABCA1
   Evidence: PMID 16858612
   MetaNetX MNXR105486

1270. MAR00408
   arachidonate [extracellular] -> arachidonate [cytosol]
   Genes: SLC27A6 or FABP3 or SLC27A1 or CD36 or SLC27A3 or FABP2 or FABP1 or FABP7 or FABP5 or SLC27A4 or FABP6 or FABP4 or FABP12 or FABP9
   Evidence: PMID 12883891, 12856180, 11023036, 1554704, 18021224, 4553030, 793184, 8725559, 8781017, 12739169
   MetaNetX MNXR95918 Closed in the default model.

1271. MAR00984
   arachidonate [cytosol] <-> arachidonate [nucleus]

1272. Intracellular Transport
   arachidonate [cytosol] -> arachidonate [endoplasmic reticulum]
   MetaNetX MNXR95918 Closed in the default model.

1273. ATP-Binding Cassette (ABC) Tcdb:3.A.1.203.3
   arachidonate [cytosol] + ATP [cytosol] + H2O [cytosol] -> ADP [cytosol] + arachidonate [peroxisome] + H+ [cytosol] + Pi [cytosol]
   Genes: ABCD1
   Evidence: PMID 18619829
   MetaNetX MNXR105486

1274. MAR06124
   arachidonate [extracellular] + HCO3- [cytosol] + S-glutathionyl-2-4-dinitrobenzene [cytosol] -> arachidonate [cytosol] + HCO3- [extracellular] + S-glutathionyl-2-4-dinitrobenzene [extracellular]
   Genes: SLCO1B1
   Evidence: PMID 14579113, 11076396
   MetaNetX MNXR106116 Closed in the default model.

1275. MAR06125
   arachidonate [extracellular] + HCO3- [cytosol] + S-glutathionyl-ethacrynic acid [cytosol] -> arachidonate [cytosol] + HCO3- [extracellular] + S-glutathionyl-ethacrynic acid [extracellular]
   Genes: SLCO1B1
   Evidence: PMID 14579113, 11076396
   MetaNetX MNXR106117 Closed in the default model.

1276. MAR06218
   arachidonate [extracellular] + GSH [cytosol] + HCO3- [cytosol] -> arachidonate [cytosol] + GSH [extracellular] + HCO3- [extracellular]
   Genes: SLCO2A1
   Evidence: PMID 11076394, 11076396, 14579113
   MetaNetX MNXR106210 Closed in the default model.

1277. MAR08943, EC 6.2.1.-
   arachidonate [extracellular] + Na+ [extracellular] -> arachidonate [cytosol] + Na+ [cytosol]
   Genes: SLC27A6 or SLC27A1 or SLC27A3 or SLC27A4
   MetaNetX MNXR99456

1278. Arachidonate (N-C18:1) Transport by FATP
   arachidonate [extracellular] + ATP [cytosol] + CoA [cytosol] -> AMP [cytosol] + arachidonyl-CoA [cytosol] + PPi [cytosol]
   Genes: SLC27A1 or SLC27A4

1279. MAR03014
   arachidonyl-CoA [cytosol] + ATP [cytosol] + H2O [cytosol] -> ADP [cytosol] + arachidonyl-CoA [peroxisome] + H+ [cytosol] + Pi [cytosol]
   Genes: IDH3G or PDZD4 or ABCD1 or SLC6A8 or PNCK or DUSP9 or SSR4 or SRPK3 or BCAP31 or PLXNB3 or L1CAM
   Evidence: PMID 18619829
   MetaNetX MNXR106315 Closed in the default model.

1280. Fatty Acid Intracellular Transport, EC 2.3.1.21
   arachidonyl-CoA [cytosol] -> arachidonyl-CoA [peroxisome]
   MetaNetX MNXR95917 Closed in the default model.

1281. MAR06133
   dehydroepiandrosterone sulfate [extracellular] + glutathionyl-leukotriene C4 [cytosol] + HCO3- [cytosol] -> dehydroepiandrosterone sulfate [cytosol] + glutathionyl-leukotriene C4 [extracellular] + HCO3- [extracellular]
   Genes: SLCO1B1
   Evidence: PMID 14579113, 11076396
   MetaNetX MNXR106124 Closed in the default model.

1282. MAR07951
   dehydroepiandrosterone sulfate [cytosol] -> dehydroepiandrosterone sulfate [endoplasmic reticulum]
   MetaNetX MNXR97401 Closed in the default model.

1283. Dhea Transport by ABCa11
   ATP [cytosol] + dehydroepiandrosterone sulfate [cytosol] + H2O [cytosol] -> ADP [cytosol] + dehydroepiandrosterone sulfate [extracellular] + H+ [cytosol] + Pi [cytosol]
   Genes: ABCC11 Closed in the default model.

1284. MAR06134
   dehydroepiandrosterone sulfate [extracellular] + HCO3- [cytosol] + S-glutathionyl-2-4-dinitrobenzene [cytosol] -> dehydroepiandrosterone sulfate [cytosol] + HCO3- [extracellular] + S-glutathionyl-2-4-dinitrobenzene [extracellular]
   Genes: SLCO1B1
   Evidence: PMID 14579113, 11076396
   MetaNetX MNXR106125 Closed in the default model.